aerobic respiration I (cytochrome c) in an organism or community that the file does not name
Subsystem of PR_SR_Cellulose (itsamit/BovineGut), a genome-scale metabolic model of an organism or community that the file does not name. It holds 3 reactions and 8 genes.
The model file names no subsystems; reactions are grouped by the subsystem or pathway that their identifiers have in BiGG, VMH, KEGG or MetaCyc, so a group may be only a fragment of its pathway.

1. dihydronicotinamide adenine dinucleotide coenzyme Q reductase (rxn08975_c0sr), EC 1.6.5.2, 1.6.5.3, 1.6.5.9
   NADH + H+ + Ubiquinone-8 → NAD + Ubiquinol-8  (c0sr)
   Genes: fig|6666666.1104745.peg.1421

2. fumarate reductase complex ie FRD involved in anaerobic respiration repressed in aerobic respiration (rxn09272_c0sr), EC 1.3.5.1, 1.3.99.1
   Succinate + Ubiquinone-8 ⇌ Fumarate + Ubiquinol-8  (c0sr)
   Genes: fig|6666666.1104745.peg.1577 or fig|6666666.1104745.peg.1199 or (unknown gene and (fig|6666666.1104745.peg.1578) and unknown genes or ((fig|6666666.1104745.peg.1199 or fig|6666666.1104745.peg.1577) and (fig|6666666.1104745.peg.1200 or fig|6666666.1104745.peg.1576))

3. fumarate reductase complex ie FRD involved in anaerobic respiration repressed in aerobic respiration (rxn09272_c0pr), EC 1.3.5.1, 1.3.99.1
   Fumarate + Ubiquinol-8 → Succinate + Ubiquinone-8  (c0pr)
   Genes: fig|6666666.670881.peg.2548 or (fig|6666666.670881.peg.2548 and fig|6666666.670881.peg.2547)